Pathway: Biosynthesis of cofactors - Edwardsiella hoshinae (part 1 of 2)
KEGG pathway eho01240
Organism: Edwardsiella hoshinae (Prokaryotes > Bacteria > Enterobacteria > Edwardsiella)
Derived from the reference map by orthology, which does not show that the pathway is active here.
Only part of this genome's gene assignments is listed here.
Class: Pathway map

## Heme biosynthesis, plants and bacteria, glutamate => heme (module M00121, complete in this genome)
(1) L-Glutamate => L-Glutamyl-tRNA(Glu). tRNA(Glu) + L-Glutamate + ATP <=> L-Glutamyl-tRNA(Glu) + Diphosphate + AMP (R05578, EC 6.1.1.17). Catalysed by glutamyl-tRNA synthetase: A9798_11005.
(2) L-Glutamyl-tRNA(Glu) => (S)-4-Amino-5-oxopentanoate. L-Glutamyl-tRNA(Glu) + NADPH + H+ <=> (S)-4-Amino-5-oxopentanoate + tRNA(Glu) + NADP+ (R04109, EC 1.2.1.70). Catalysed by glutamyl-tRNA reductase: A9798_09970.
(3) (S)-4-Amino-5-oxopentanoate => 5-Aminolevulinate. 5-Aminolevulinate <=> (S)-4-Amino-5-oxopentanoate (R02272, EC 5.4.3.8). Catalysed by glutamate-1-semialdehyde 2,1-aminomutase: A9798_03370.
(4) 5-Aminolevulinate => Porphobilinogen. 2 5-Aminolevulinate <=> Porphobilinogen + 2 H2O (R00036, EC 4.2.1.24). Catalysed by porphobilinogen synthase: A9798_16050.
(5) Porphobilinogen => Hydroxymethylbilane. 4 Porphobilinogen + H2O <=> Hydroxymethylbilane + 4 Ammonia (R00084, EC 2.5.1.61). Catalysed by hydroxymethylbilane synthase: A9798_16230.
(6) Hydroxymethylbilane => Uroporphyrinogen III. Hydroxymethylbilane <=> Uroporphyrinogen III + H2O (R03165, EC 4.2.1.75). Catalysed by uroporphyrinogen-III synthase: A9798_16235.
(7) Uroporphyrinogen III => Coproporphyrinogen III. Uroporphyrinogen III <=> Coproporphyrinogen III + 4 CO2 (R03197, EC 4.1.1.37). Catalysed by uroporphyrinogen decarboxylase: A9798_15890.
(8) Coproporphyrinogen III => Protoporphyrinogen IX. Coproporphyrinogen III + Oxygen <=> Protoporphyrinogen IX + 2 CO2 + 2 H2O (R03220, EC 1.3.3.3). Catalysed by coproporphyrinogen III oxidase: A9798_11115. Alternatively: Coproporphyrinogen III + 2 S-Adenosyl-L-methionine <=> Protoporphyrinogen IX + 2 CO2 + 2 L-Methionine + 2 5'-Deoxyadenosine (R06895, EC 1.3.98.3). Catalysed by oxygen-independent coproporphyrinogen III oxidase: A9798_16705.
(9) Protoporphyrinogen IX => Protoporphyrin. Protoporphyrinogen IX + 3 Quinone <=> Protoporphyrin + 3 Hydroquinone (R09489, EC 1.3.5.3). Catalysed by menaquinone-dependent protoporphyrinogen oxidase: A9798_16010.
(10) Protoporphyrin => Heme. Protoporphyrin + Fe2+ <=> Heme + 2 H+ (R00310, EC 4.98.1.1). Catalysed by protoporphyrin/coproporphyrin ferrochelatase: A9798_11685.

## Cobalamin biosynthesis, cobyrinate a,c-diamide => cobalamin (module M00122, complete in this genome)
(1) Cob(II)yrinate a,c diamide => Adenosyl cobyrinate a,c diamide. 2 ATP + 2 Cob(II)yrinate a,c diamide + [Reduced NADPH---hemoprotein reductase] <=> 2 Triphosphate + 2 Adenosyl cobyrinate a,c diamide + [Oxidized NADPH---hemoprotein reductase] (R12184, EC 2.5.1.17). Catalysed by cob(I)alamin adenosyltransferase: A9798_09275.
(2) Adenosyl cobyrinate a,c diamide => Adenosyl cobyrinate hexaamide. Adenosyl cobyrinate a,c diamide + 4 L-Glutamine + 4 ATP + 4 H2O <=> Adenosyl cobyrinate hexaamide + 4 L-Glutamate + 4 Orthophosphate + 4 ADP (R05225, EC 6.3.5.10). Catalysed by adenosylcobyric acid synthase: A9798_08705.
(3) Adenosyl cobyrinate hexaamide => Adenosyl cobinamide. ATP + Adenosyl cobyrinate hexaamide + (R)-1-Aminopropan-2-ol <=> ADP + Orthophosphate + Adenosyl cobinamide (R07302, EC 6.3.1.10). Catalysed by adenosylcobinamide-phosphate synthase: A9798_07140.
(4) Adenosyl cobinamide => Adenosyl cobinamide phosphate. Adenosyl cobinamide + ATP <=> Adenosyl cobinamide phosphate + ADP (R05221, EC 2.7.1.156). Catalysed by adenosylcobinamide kinase / adenosylcobinamide-phosphate guanylyltransferase: A9798_08700. Alternatively: Adenosyl cobinamide + GTP <=> Adenosyl cobinamide phosphate + GDP (R06558, EC 2.7.1.156). Catalysed by adenosylcobinamide kinase / adenosylcobinamide-phosphate guanylyltransferase: A9798_08700.
* Alternative to steps 3-4: Adenosyl cobyrinate hexaamide => Adenosyl cobinamide phosphate. Adenosyl cobyrinate hexaamide + D-1-Aminopropan-2-ol O-phosphate + ATP <=> Adenosyl cobinamide phosphate + ADP + Orthophosphate (R06529, EC 6.3.1.10). Catalysed by adenosylcobinamide-phosphate synthase: A9798_07140.
(5) Adenosyl cobinamide phosphate => Adenosine-GDP-cobinamide. Adenosyl cobinamide phosphate + GTP <=> Adenosine-GDP-cobinamide + Diphosphate (R05222, EC 2.7.7.62). Catalysed by adenosylcobinamide kinase / adenosylcobinamide-phosphate guanylyltransferase: A9798_08700.
(6) New starting compound: Dimethylbenzimidazole => N1-(5-Phospho-alpha-D-ribosyl)-5,6-dimethylbenzimidazole. Nicotinate D-ribonucleotide + Dimethylbenzimidazole <=> Nicotinate + N1-(5-Phospho-alpha-D-ribosyl)-5,6-dimethylbenzimidazole + H+ (R04148, EC 2.4.2.21). Catalysed by nicotinate-nucleotide--dimethylbenzimidazole phosphoribosyltransferase: A9798_08695.
(7) N1-(5-Phospho-alpha-D-ribosyl)-5,6-dimethylbenzimidazole => alpha-Ribazole. N1-(5-Phospho-alpha-D-ribosyl)-5,6-dimethylbenzimidazole + H2O <=> alpha-Ribazole + Orthophosphate (R04594, EC 3.1.3.73). Catalysed by alpha-ribazole phosphatase: A9798_09280.
(8) Adenosine-GDP-cobinamide + alpha-Ribazole => Cobamide coenzyme. Cobamide coenzyme + GMP <=> Adenosine-GDP-cobinamide + alpha-Ribazole (R05223, EC 2.7.8.26). Catalysed by adenosylcobinamide-GDP ribazoletransferase: cobS (A9798_09285).

## Riboflavin biosynthesis, plants and bacteria, GTP => riboflavin/FMN/FAD (module M00125, complete in this genome)
(1) GTP => 2,5-Diamino-6-(5-phospho-D-ribosylamino)pyrimidin-4(3H)-one. GTP + 4 H2O <=> Formate + 2,5-Diamino-6-(5-phospho-D-ribosylamino)pyrimidin-4(3H)-one + 2 Orthophosphate (R00425, EC 3.5.4.25). Catalysed by GTP cyclohydrolase II: A9798_06530.
(2) 2,5-Diamino-6-(5-phospho-D-ribosylamino)pyrimidin-4(3H)-one => 5-Amino-6-(5'-phosphoribosylamino)uracil. 2,5-Diamino-6-(5-phospho-D-ribosylamino)pyrimidin-4(3H)-one + H2O <=> 5-Amino-6-(5'-phosphoribosylamino)uracil + Ammonia (R03459, EC 3.5.4.26). Catalysed by diaminohydroxyphosphoribosylaminopyrimidine deaminase / 5-amino-6-(5-phosphoribosylamino)uracil reductase: A9798_11930.
(3) 5-Amino-6-(5'-phosphoribosylamino)uracil => 5-Amino-6-(5'-phospho-D-ribitylamino)uracil. 5-Amino-6-(5'-phospho-D-ribitylamino)uracil + NADP+ <=> 5-Amino-6-(5'-phosphoribosylamino)uracil + NADPH + H+ (R03458, EC 1.1.1.193). Catalysed by diaminohydroxyphosphoribosylaminopyrimidine deaminase / 5-amino-6-(5-phosphoribosylamino)uracil reductase: A9798_11930.
(4) 5-Amino-6-(5'-phospho-D-ribitylamino)uracil => 5-Amino-6-(1-D-ribitylamino)uracil. 5-Amino-6-(5'-phospho-D-ribitylamino)uracil + H2O <=> 5-Amino-6-(1-D-ribitylamino)uracil + Orthophosphate (R07280, EC 3.1.3.104). Catalysed by FMN hydrolase / 5-amino-6-(5-phospho-D-ribitylamino)uracil phosphatase: A9798_16195.
(5) New starting compound: D-Ribulose 5-phosphate => L-3,4-Dihydroxybutan-2-one 4-phosphate. D-Ribulose 5-phosphate <=> L-3,4-Dihydroxybutan-2-one 4-phosphate + Formate (R07281, EC 4.1.99.12). Catalysed by 3,4-dihydroxy 2-butanone 4-phosphate synthase: A9798_14145.
(6) 5-Amino-6-(1-D-ribitylamino)uracil + L-3,4-Dihydroxybutan-2-one 4-phosphate => 6,7-Dimethyl-8-(D-ribityl)lumazine. 5-Amino-6-(1-D-ribitylamino)uracil + L-3,4-Dihydroxybutan-2-one 4-phosphate <=> 6,7-Dimethyl-8-(D-ribityl)lumazine + 2 H2O + Orthophosphate (R04457, EC 2.5.1.78). Catalysed by 6,7-dimethyl-8-ribityllumazine synthase: A9798_11925.
(7) 6,7-Dimethyl-8-(D-ribityl)lumazine => Riboflavin. 2 6,7-Dimethyl-8-(D-ribityl)lumazine <=> Riboflavin + 5-Amino-6-(1-D-ribitylamino)uracil (R00066, EC 2.5.1.9). Catalysed by riboflavin synthase: A9798_09170.
(8) Riboflavin => FMN. ATP + Riboflavin <=> ADP + FMN (R00549, EC 2.7.1.26). Catalysed by riboflavin kinase / FMN adenylyltransferase: A9798_13575.
(9) FMN => FAD. ATP + FMN <=> Diphosphate + FAD (R00161, EC 2.7.7.2). Catalysed by riboflavin kinase / FMN adenylyltransferase: A9798_13575.

## Menaquinone biosynthesis, chorismate (+ polyprenyl-PP) => menaquinol (module M00116, complete in this genome)
(1) Chorismate <=> Isochorismate (R01717, EC 5.4.4.2). Catalysed by menaquinone-specific isochorismate synthase: A9798_05380.
(2) Isochorismate => 2-Succinyl-5-enolpyruvyl-6-hydroxy-3-cyclohexene-1-carboxylate. Isochorismate + 2-Oxoglutarate <=> 2-Succinyl-5-enolpyruvyl-6-hydroxy-3-cyclohexene-1-carboxylate + CO2 (R08165, EC 2.2.1.9). Catalysed by 2-succinyl-5-enolpyruvyl-6-hydroxy-3-cyclohexene-1-carboxylate synthase: A9798_05385.
(3) 2-Succinyl-5-enolpyruvyl-6-hydroxy-3-cyclohexene-1-carboxylate => (1R,6R)-6-Hydroxy-2-succinylcyclohexa-2,4-diene-1-carboxylate. 2-Succinyl-5-enolpyruvyl-6-hydroxy-3-cyclohexene-1-carboxylate <=> (1R,6R)-6-Hydroxy-2-succinylcyclohexa-2,4-diene-1-carboxylate + Pyruvate (R08166, EC 4.2.99.20). Catalysed by 2-succinyl-6-hydroxy-2,4-cyclohexadiene-1-carboxylate synthase: A9798_05390.
(4) (1R,6R)-6-Hydroxy-2-succinylcyclohexa-2,4-diene-1-carboxylate => 2-Succinylbenzoate. 2-Succinylbenzoate + H2O <=> (1R,6R)-6-Hydroxy-2-succinylcyclohexa-2,4-diene-1-carboxylate (R04031, EC 4.2.1.113). Catalysed by o-succinylbenzoate synthase: A9798_05400.
(5) 2-Succinylbenzoate => 2-Succinylbenzoyl-CoA. ATP + 2-Succinylbenzoate + CoA <=> AMP + Diphosphate + 2-Succinylbenzoyl-CoA (R04030, EC 6.2.1.26). Catalysed by o-succinylbenzoate---CoA ligase: A9798_05405.
(6) 2-Succinylbenzoyl-CoA => 1,4-Dihydroxy-2-naphthoyl-CoA. 2-Succinylbenzoyl-CoA <=> 1,4-Dihydroxy-2-naphthoyl-CoA + H2O (R07263, EC 4.1.3.36). Catalysed by naphthoate synthase: A9798_05395.
(7) 1,4-Dihydroxy-2-naphthoyl-CoA => 1,4-Dihydroxy-2-naphthoate. 1,4-Dihydroxy-2-naphthoyl-CoA + H2O <=> 1,4-Dihydroxy-2-naphthoate + CoA (R07262, EC 3.1.2.28). Catalysed by 1,4-dihydroxy-2-naphthoyl-CoA hydrolase: A9798_08435.
(8) 1,4-Dihydroxy-2-naphthoate + all-trans-Polyprenyl diphosphate => Demethylmenaquinol. all-trans-Polyprenyl diphosphate + 1,4-Dihydroxy-2-naphthoate <=> Demethylmenaquinol + Diphosphate + CO2 (R10757, EC 2.5.1.74). Catalysed by 1,4-dihydroxy-2-naphthoate polyprenyltransferase: A9798_00300.
(9) Demethylmenaquinol => Menaquinol. Demethylmenaquinol + S-Adenosyl-L-methionine <=> Menaquinol + S-Adenosyl-L-homocysteine (R09736, EC 2.1.1.163). Catalysed by demethylmenaquinone methyltransferase / 2-methoxy-6-polyprenyl-1,4-benzoquinol methylase: A9798_16085.

## Tetrahydrofolate biosynthesis, GTP => THF (module M00126, complete in this genome)
(1) GTP => Formamidopyrimidine nucleoside triphosphate. GTP + H2O <=> Formamidopyrimidine nucleoside triphosphate (R00428, EC 3.5.4.16). Catalysed by GTP cyclohydrolase IA: A9798_10915.
(2) Formamidopyrimidine nucleoside triphosphate => 2,5-Diaminopyrimidine nucleoside triphosphate. Formamidopyrimidine nucleoside triphosphate + H2O <=> 2,5-Diaminopyrimidine nucleoside triphosphate + Formate (R05046, EC 3.5.4.16). Catalysed by GTP cyclohydrolase IA: A9798_10915.
(3) 2,5-Diaminopyrimidine nucleoside triphosphate <=> 2,5-Diamino-6-(5'-triphosphoryl-3',4'-trihydroxy-2'-oxopentyl)-amino-4-oxopyrimidine (R05048, EC 3.5.4.16). Catalysed by GTP cyclohydrolase IA: A9798_10915.
(4) 2,5-Diamino-6-(5'-triphosphoryl-3',4'-trihydroxy-2'-oxopentyl)-amino-4-oxopyrimidine => 7,8-Dihydroneopterin 3'-triphosphate. 7,8-Dihydroneopterin 3'-triphosphate + H2O <=> 2,5-Diamino-6-(5'-triphosphoryl-3',4'-trihydroxy-2'-oxopentyl)-amino-4-oxopyrimidine (R04639, EC 3.5.4.16). Catalysed by GTP cyclohydrolase IA: A9798_10915.
(5) 7,8-Dihydroneopterin 3'-triphosphate => Dihydroneopterin phosphate. 7,8-Dihydroneopterin 3'-triphosphate + H2O <=> Dihydroneopterin phosphate + Diphosphate (R04638, EC 3.6.1.67). Catalysed by dihydroneopterin triphosphate diphosphatase: A9798_09820.
(6) Dihydroneopterin phosphate => 7,8-Dihydroneopterin. Reaction R04621.
* Alternative to steps 5-6: 7,8-Dihydroneopterin 3'-triphosphate => 7,8-Dihydroneopterin. 7,8-Dihydroneopterin 3'-triphosphate + 3 H2O <=> 7,8-Dihydroneopterin + 3 Orthophosphate (R04620, EC 3.1.3.1). Catalysed by alkaline phosphatase: A9798_02770.
(7) 7,8-Dihydroneopterin => 6-(Hydroxymethyl)-7,8-dihydropterin. 7,8-Dihydroneopterin <=> Glycolaldehyde + 6-(Hydroxymethyl)-7,8-dihydropterin (R03504, EC 4.1.2.25). Catalysed by 7,8-dihydroneopterin aldolase/epimerase/oxygenase: A9798_14205.
(8) 6-(Hydroxymethyl)-7,8-dihydropterin => 6-Hydroxymethyl-7,8-dihydropterin diphosphate. ATP + 6-(Hydroxymethyl)-7,8-dihydropterin <=> AMP + 6-Hydroxymethyl-7,8-dihydropterin diphosphate (R03503, EC 2.7.6.3). Catalysed by 2-amino-4-hydroxy-6-hydroxymethyldihydropteridine diphosphokinase: A9798_13095.
(9) From the product of step 7: 6-(Hydroxymethyl)-7,8-dihydropterin => Dihydropteroate. 6-(Hydroxymethyl)-7,8-dihydropterin + 4-Aminobenzoate <=> Dihydropteroate + H2O (R03066, EC 2.5.1.15). Catalysed by dihydropteroate synthase: A9798_14685.
(10) From the product of step 8: 6-Hydroxymethyl-7,8-dihydropterin diphosphate => Dihydropteroate. 6-Hydroxymethyl-7,8-dihydropterin diphosphate + 4-Aminobenzoate <=> Diphosphate + Dihydropteroate (R03067, EC 2.5.1.15). Catalysed by dihydropteroate synthase: A9798_14685.
(11) Dihydropteroate => Dihydrofolate. ATP + Dihydropteroate + L-Glutamate <=> ADP + Orthophosphate + Dihydrofolate (R02237, EC 6.3.2.12, 6.3.2.17). Catalysed by dihydrofolate synthase / folylpolyglutamate synthase: A9798_05135.
(12) Dihydrofolate <=> Tetrahydrofolate. Tetrahydrofolate + NAD+ <=> Dihydrofolate + NADH + H+ (R00936, EC 1.5.1.3). Catalysed by dihydrofolate reductase: folA (A9798_13505). Alternatively: Tetrahydrofolate + NADP+ <=> Dihydrofolate + NADPH + H+ (R00939, EC 1.5.1.3). Catalysed by dihydrofolate reductase: folA.

## Ubiquinone biosynthesis, prokaryotes, chorismate (+ polyprenyl-PP) => ubiquinol (module M00117, complete in this genome)
(1) Chorismate <=> 4-Hydroxybenzoate. 4-Hydroxybenzoate + Pyruvate <=> Chorismate (R01302, EC 4.1.3.40). Catalysed by chorismate lyase: ubiC (A9798_15720).
(2) 4-Hydroxybenzoate + all-trans-Polyprenyl diphosphate => 4-Hydroxy-3-polyprenylbenzoate. all-trans-Polyprenyl diphosphate + 4-Hydroxybenzoate <=> 4-Hydroxy-3-polyprenylbenzoate + Diphosphate (R05000, EC 2.5.1.39). Catalysed by 4-hydroxybenzoate polyprenyltransferase: A9798_15715.
(3) 4-Hydroxy-3-polyprenylbenzoate => 2-Polyprenylphenol. 2-Polyprenylphenol + CO2 <=> 4-Hydroxy-3-polyprenylbenzoate (R04985, EC 4.1.1.98). Catalysed by 4-hydroxy-3-polyprenylbenzoate decarboxylase: A9798_16035; flavin prenyltransferase: A9798_05155.
(4) 2-Polyprenylphenol => 2-Polyprenyl-6-hydroxyphenol. 2-Polyprenylphenol + NADPH + H+ + Oxygen <=> 2-Polyprenyl-6-hydroxyphenol + NADP+ + H2O (R08768, EC 1.14.13.240). Catalysed by 2-polyprenylphenol 6-hydroxylase: A9798_02465.
(5) 2-Polyprenyl-6-hydroxyphenol => 2-Polyprenyl-6-methoxyphenol. 2-Polyprenyl-6-hydroxyphenol + S-Adenosyl-L-methionine <=> 2-Polyprenyl-6-methoxyphenol + S-Adenosyl-L-homocysteine (R08769, EC 2.1.1.222). Catalysed by 2-polyprenyl-6-hydroxyphenyl methylase / 3-demethylubiquinone-9 3-methyltransferase: A9798_05485.
(6) 2-Polyprenyl-6-methoxyphenol => 2-Methoxy-6-all-trans-polyprenyl-1,4-benzoquinol. Reaction R12658.
(7) 2-Methoxy-6-all-trans-polyprenyl-1,4-benzoquinol => 5-Methoxy-2-methyl-3-(all-trans-polyprenyl)benzene-1,4-diol. S-Adenosyl-L-methionine + 2-Methoxy-6-all-trans-polyprenyl-1,4-benzoquinol <=> S-Adenosyl-L-homocysteine + 5-Methoxy-2-methyl-3-(all-trans-polyprenyl)benzene-1,4-diol (R09737, EC 2.1.1.201). Catalysed by demethylmenaquinone methyltransferase / 2-methoxy-6-polyprenyl-1,4-benzoquinol methylase: A9798_16085.
(8) 5-Methoxy-2-methyl-3-(all-trans-polyprenyl)benzene-1,4-diol => 3-Demethylubiquinol. 5-Methoxy-2-methyl-3-(all-trans-polyprenyl)benzene-1,4-diol + Reduced acceptor + Oxygen <=> 3-Demethylubiquinol + Acceptor + H2O (R12067, EC 1.14.99.60). Catalysed by 3-demethoxyubiquinol 3-hydroxylase: ubiF (A9798_04140).
(9) 3-Demethylubiquinol => Ubiquinol. S-Adenosyl-L-methionine + 3-Demethylubiquinol <=> S-Adenosyl-L-homocysteine + Ubiquinol (R12657, EC 2.1.1.64). Catalysed by 2-polyprenyl-6-hydroxyphenyl methylase / 3-demethylubiquinone-9 3-methyltransferase: A9798_05485.

## Siroheme biosynthesis, glutamyl-tRNA => siroheme (module M00846, complete in this genome)
(1) L-Glutamyl-tRNA(Glu) => (S)-4-Amino-5-oxopentanoate. Reaction R04109 (A9798_09970), as in step 2 of module M00121.
(2) (S)-4-Amino-5-oxopentanoate => 5-Aminolevulinate. Reaction R02272 (A9798_03370), as in step 3 of module M00121.
(3) 5-Aminolevulinate => Porphobilinogen. Reaction R00036 (A9798_16050), as in step 4 of module M00121.
(4) Porphobilinogen => Hydroxymethylbilane. Reaction R00084 (A9798_16230), as in step 5 of module M00121.
(5) Hydroxymethylbilane => Uroporphyrinogen III. Reaction R03165 (A9798_16235), as in step 6 of module M00121.
(6) Uroporphyrinogen III => Precorrin 2. 2 S-Adenosyl-L-methionine + Uroporphyrinogen III <=> 2 S-Adenosyl-L-homocysteine + Precorrin 2 (R03194, EC 2.1.1.107). Catalysed by uroporphyrin-III C-methyltransferase / precorrin-2 dehydrogenase / sirohydrochlorin ferrochelatase: A9798_01130; uroporphyrin-III C-methyltransferase: A9798_16240.
(7) Precorrin 2 => Sirohydrochlorin. Precorrin 2 + NAD+ <=> Sirohydrochlorin + NADH + H+ (R03947, EC 1.3.1.76). Catalysed by uroporphyrin-III C-methyltransferase / precorrin-2 dehydrogenase / sirohydrochlorin ferrochelatase: A9798_01130.
(8) Sirohydrochlorin => Siroheme. Siroheme + 2 H+ <=> Fe2+ + Sirohydrochlorin (R02864, EC 4.99.1.4). Catalysed by uroporphyrin-III C-methyltransferase / precorrin-2 dehydrogenase / sirohydrochlorin ferrochelatase: A9798_01130.

## Pyridoxal phosphate biosynthesis, erythrose-4P => pyridoxal-P (module M00124, complete in this genome)
(1) D-Erythrose 4-phosphate <=> 4-Phospho-D-erythronate. D-Erythrose 4-phosphate + NAD+ + H2O <=> 4-Phospho-D-erythronate + NADH + H+ (R01825, EC 1.2.1.72). Catalysed by D-erythrose 4-phosphate dehydrogenase: A9798_02390.
(2) 4-Phospho-D-erythronate <=> 2-Oxo-3-hydroxy-4-phosphobutanoate. 4-Phospho-D-erythronate + NAD+ <=> 2-Oxo-3-hydroxy-4-phosphobutanoate + NADH + H+ (R04210, EC 1.1.1.290). Catalysed by erythronate-4-phosphate dehydrogenase: A9798_05110.
(3) 2-Oxo-3-hydroxy-4-phosphobutanoate <=> O-Phospho-4-hydroxy-L-threonine. O-Phospho-4-hydroxy-L-threonine + 2-Oxoglutarate <=> 2-Oxo-3-hydroxy-4-phosphobutanoate + L-Glutamate (R05085, EC 2.6.1.52). Catalysed by phosphoserine aminotransferase: A9798_06145.
(4) O-Phospho-4-hydroxy-L-threonine => 2-Amino-3-oxo-4-phosphonooxybutyrate. O-Phospho-4-hydroxy-L-threonine + NAD+ <=> 2-Amino-3-oxo-4-phosphonooxybutyrate + NADH + H+ (R05681, EC 1.1.1.262). Catalysed by 4-hydroxythreonine-4-phosphate dehydrogenase: A9798_13485.
(5) 2-Amino-3-oxo-4-phosphonooxybutyrate => 3-Amino-2-oxopropyl phosphate. 2-Amino-3-oxo-4-phosphonooxybutyrate <=> 3-Amino-2-oxopropyl phosphate + CO2 (R07406, EC 1.1.1.262). Catalysed by 4-hydroxythreonine-4-phosphate dehydrogenase: A9798_13485.
(6) 3-Amino-2-oxopropyl phosphate => Pyridoxine phosphate. 3-Amino-2-oxopropyl phosphate + 1-Deoxy-D-xylulose 5-phosphate <=> Pyridoxine phosphate + Orthophosphate + 2 H2O (R05838, EC 2.6.99.2). Catalysed by pyridoxine 5-phosphate synthase: A9798_03605.
(7) Pyridoxine phosphate => Pyridoxal phosphate. Pyridoxine phosphate + Oxygen <=> Hydrogen peroxide + Pyridoxal phosphate (R00278, EC 1.4.3.5). Catalysed by pyridoxamine 5'-phosphate oxidase: A9798_08070.

## Pyrimidine ribonucleotide biosynthesis, UMP => UDP/UTP,CDP/CTP (module M00052, complete in this genome)
(1) UMP <=> UDP. ATP + UMP <=> ADP + UDP (R00158, EC 2.7.4.22). Catalysed by uridylate kinase: A9798_12855.
(2) UDP <=> UTP. ATP + UDP <=> ADP + UTP (R00156, EC 2.7.4.6). Catalysed by nucleoside-diphosphate kinase: A9798_03210.
(3) UTP => CTP. ATP + UTP + Ammonia <=> ADP + Orthophosphate + CTP (R00571, EC 6.3.4.2). Catalysed by CTP synthase: A9798_03635. Alternatively: ATP + UTP + L-Glutamine + H2O <=> ADP + Orthophosphate + CTP + L-Glutamate (R00573, EC 6.3.4.2). Catalysed by CTP synthase: A9798_03635.
(4) CTP <=> CDP. ATP + CDP <=> ADP + CTP (R00570, EC 2.7.4.6). Catalysed by nucleoside-diphosphate kinase: A9798_03210.

## Pantothenate biosynthesis, valine/L-aspartate => pantothenate (module M00119, complete in this genome)
(1) L-Valine <=> 3-Methyl-2-oxobutanoic acid. L-Valine + 2-Oxoglutarate <=> 3-Methyl-2-oxobutanoic acid + L-Glutamate (R01214, EC 2.6.1.42). Catalysed by branched-chain amino acid aminotransferase: A9798_16380.
(2) 3-Methyl-2-oxobutanoic acid => 2-Dehydropantoate. 5,10-Methylenetetrahydrofolate + 3-Methyl-2-oxobutanoic acid + H2O <=> Tetrahydrofolate + 2-Dehydropantoate (R01226, EC 2.1.2.11). Catalysed by 3-methyl-2-oxobutanoate hydroxymethyltransferase: A9798_13100.
(3) 2-Dehydropantoate => (R)-Pantoate. (R)-Pantoate + NADP+ <=> 2-Dehydropantoate + NADPH + H+ (R02472, EC 1.1.1.169). Catalysed by 2-dehydropantoate 2-reductase: A9798_11880.
(4) New starting compound: L-Aspartate => beta-Alanine. L-Aspartate <=> beta-Alanine + CO2 (R00489, EC 4.1.1.11). Catalysed by aspartate 1-decarboxylase: A9798_13110.
(5) (R)-Pantoate + beta-Alanine => Pantothenate. ATP + (R)-Pantoate + beta-Alanine <=> AMP + Diphosphate + Pantothenate (R02473, EC 6.3.2.1). Catalysed by pantoate--beta-alanine ligase: A9798_13105.

## Coenzyme A biosynthesis, pantothenate => CoA (module M00120, complete in this genome)
(1) Pantothenate => D-4'-Phosphopantothenate. ATP + Pantothenate <=> ADP + D-4'-Phosphopantothenate (R03018, EC 2.7.1.33). Catalysed by type I pantothenate kinase: A9798_15970.
(2) D-4'-Phosphopantothenate => (R)-4'-Phosphopantothenoyl-L-cysteine. CTP + D-4'-Phosphopantothenate + L-Cysteine <=> CMP + Diphosphate + (R)-4'-Phosphopantothenoyl-L-cysteine (R04231, EC 6.3.2.5). Catalysed by phosphopantothenoylcysteine decarboxylase / phosphopantothenate---cysteine ligase: A9798_16495.
(3) (R)-4'-Phosphopantothenoyl-L-cysteine => Pantetheine 4'-phosphate. (R)-4'-Phosphopantothenoyl-L-cysteine <=> Pantetheine 4'-phosphate + CO2 (R03269, EC 4.1.1.36). Catalysed by phosphopantothenoylcysteine decarboxylase / phosphopantothenate---cysteine ligase: A9798_16495.
(4) Pantetheine 4'-phosphate => Dephospho-CoA. ATP + Pantetheine 4'-phosphate <=> Diphosphate + Dephospho-CoA (R03035, EC 2.7.7.3). Catalysed by pantetheine-phosphate adenylyltransferase: A9798_16470.
(5) Dephospho-CoA => CoA. ATP + Dephospho-CoA <=> ADP + CoA (R00130, EC 2.7.1.24). Catalysed by dephospho-CoA kinase: A9798_13270.

## Biotin biosynthesis, pimeloyl-ACP/CoA => biotin (module M00123, complete in this genome)
(1) Pimeloyl-[acyl-carrier protein] => 8-Amino-7-oxononanoate. Pimeloyl-[acyl-carrier protein] + L-Alanine <=> 8-Amino-7-oxononanoate + Acyl-carrier protein + CO2 (R10124, EC 2.3.1.47). Catalysed by 8-amino-7-oxononanoate synthase: A9798_04610.
(2) New starting compound: Pimeloyl-CoA => 8-Amino-7-oxononanoate. Pimeloyl-CoA + L-Alanine <=> 8-Amino-7-oxononanoate + CoA + CO2 (R03210, EC 2.3.1.47). Catalysed by 8-amino-7-oxononanoate synthase: A9798_04610.
(3) 8-Amino-7-oxononanoate => 7,8-Diaminononanoate. S-Adenosyl-L-methionine + 8-Amino-7-oxononanoate <=> S-Adenosyl-4-methylthio-2-oxobutanoate + 7,8-Diaminononanoate (R03231, EC 2.6.1.62). Catalysed by adenosylmethionine---8-amino-7-oxononanoate aminotransferase: A9798_04600.
(4) 7,8-Diaminononanoate => Dethiobiotin. ATP + 7,8-Diaminononanoate + CO2 <=> ADP + Orthophosphate + Dethiobiotin (R03182, EC 6.3.3.3). Catalysed by dethiobiotin synthetase: A9798_04620, A9798_08185.
(5) Dethiobiotin => Biotin. Dethiobiotin + Sulfur donor + 2 S-Adenosyl-L-methionine + 2 e- + 2 H+ <=> Biotin + 2 L-Methionine + 2 5'-Deoxyadenosine (R01078, EC 2.8.1.6). Catalysed by biotin synthase: A9798_04605.

## Molybdenum cofactor biosynthesis, GTP => molybdenum cofactor (module M00880, complete in this genome)
(1) GTP => (8S)-3',8-Cyclo-7,8-dihydroguanosine 5'-triphosphate. GTP + S-Adenosyl-L-methionine + Reduced acceptor <=> (8S)-3',8-Cyclo-7,8-dihydroguanosine 5'-triphosphate + 5'-Deoxyadenosine + L-Methionine + Acceptor (R09394, EC 4.1.99.22). Catalysed by GTP 3',8-cyclase: moaA (A9798_05435).
(2) (8S)-3',8-Cyclo-7,8-dihydroguanosine 5'-triphosphate => Precursor Z. (8S)-3',8-Cyclo-7,8-dihydroguanosine 5'-triphosphate + H2O <=> Precursor Z + Diphosphate (R11372, EC 4.6.1.17). Catalysed by cyclic pyranopterin monophosphate synthase: A9798_05440.
(3) Precursor Z => Molybdopterin. Precursor Z + 2 Thiocarboxy-[sulfur-carrier protein] <=> Molybdopterin + 2 Sulfur-carrier protein (R09395, EC 2.8.1.12). Catalysed by molybdopterin synthase catalytic subunit: moaE (A9798_05450).
(4) Molybdopterin => Adenylated molybdopterin. ATP + Molybdopterin <=> Diphosphate + Adenylated molybdopterin (R09726, EC 2.7.7.75). Catalysed by molybdopterin adenylyltransferase: A9798_13615.
(5) Adenylated molybdopterin => Molybdoenzyme molybdenum cofactor. Adenylated molybdopterin + Molybdate <=> Molybdoenzyme molybdenum cofactor + AMP + H2O (R09735, EC 2.10.1.1). Catalysed by molybdopterin molybdotransferase: A9798_10920.

## Adenine ribonucleotide biosynthesis, IMP => ADP,ATP (module M00049, complete in this genome)
(1) IMP => N6-(1,2-Dicarboxyethyl)-AMP. GTP + IMP + L-Aspartate <=> GDP + Orthophosphate + N6-(1,2-Dicarboxyethyl)-AMP (R01135, EC 6.3.4.4). Catalysed by adenylosuccinate synthase: A9798_14890.
(2) N6-(1,2-Dicarboxyethyl)-AMP => AMP. N6-(1,2-Dicarboxyethyl)-AMP <=> Fumarate + AMP (R01083, EC 4.3.2.2). Catalysed by adenylosuccinate lyase: A9798_06670.
